AGORA 1.03 Afipia birgiae 34632: Benzoate degradation
Organism: Afipia birgiae 34632
4 reactions and 6 genes.

1. protocatechuate 3,4-dioxygenase (34DCCBR)
   Protocatechuate + O2 <=> 3-Carboxy-cis,cis-muconate + 2 H+  (cytosol)
   Genes: g.25402.CDS.3870 or g.25402.CDS.3659

2. 2-Carboxy-2,5-dihydro-5-oxofuran-2-acetate lyase (decyclizing) (PCAB)
   2-Carboxy-2,5-dihydro-5-oxofuran-2-acetate <=> 3-Carboxy-cis,cis-muconate + H+  (cytosol)
   Genes: g.25402.CDS.1132

3. 4-carboxymuconolactone decarboxylase (CMLDC), EC 4.1.1.44
   2-Carboxy-2,5-dihydro-5-oxofuran-2-acetate + H+ => 5-Oxo-4,5-dihydrofuran-2-acetate + CO2  (cytosol)
   Genes: g.25402.CDS.3123 or g.25402.CDS.3021

4. 3-oxoadipate enol-lactone hydrolase (OXOAEL), EC 3.1.1.24
   5-Oxo-4,5-dihydrofuran-2-acetate + H2O => 3-Oxoadipate + H+  (cytosol)
   Genes: g.25402.CDS.1934

Genes: g.25402.CDS.3870, g.25402.CDS.3659, g.25402.CDS.3123, g.25402.CDS.3021, g.25402.CDS.1934, g.25402.CDS.1132